AGORA2 Bacteroides vulgatus ERR2221273: Folate metabolism
Organism: Bacteroides vulgatus ERR2221273
25 reactions and 22 genes.

reaction | equation | compartment | EC | gene rule | PMID
ADCS: 4-amino-4-deoxychorismate synthase | chorismate + L-glutamine → 4-amino-4-deoxychorismate + L-glutamate | cytosol | 2.6.1.85 | ERR2221273.contigs.RAST.CDS.2638 or ERR2221273.contigs.RAST.CDS.2638 or ERR2221273.contigs.RAST.CDS.2964 | -
ADCL: 4-aminobenzoate synthase | 4-amino-4-deoxychorismate → 4-Aminobenzoate + proton + Pyruvate | cytosol | 4.1.3.38 | ERR2221273.contigs.RAST.CDS.2965 | -
DHPS: dihydropteroate synthase | 2-Amino-4-hydroxy-6-hydroxymethyl-7,8-dihydropteridine + 4-Aminobenzoate → Dihydropteroate + Water | cytosol | 2.5.1.15 | ERR2221273.contigs.RAST.CDS.1389 | -
DHFS: dihydrofolate synthase | ATP + Dihydropteroate + L-glutamate → ADP + 7,8-Dihydrofolate + proton + hydrogenphosphate | cytosol | 6.3.2.12 | ERR2221273.contigs.RAST.CDS.3082 and ERR2221273.contigs.RAST.CDS.3082 | -
DHFOR2: dihydrofolate reductase | 7,8-Dihydrofolate + Nicotinamide adenine dinucleotide phosphate ⇌ Folate + Nicotinamide adenine dinucleotide phosphate - reduced | cytosol | 1.5.1.3 | ERR2221273.contigs.RAST.CDS.1507 or ERR2221273.contigs.RAST.CDS.3706 | -
DHFR: Dihydrofolate Reductase | 7,8-Dihydrofolate + proton + Nicotinamide adenine dinucleotide phosphate - reduced ⇌ Nicotinamide adenine dinucleotide phosphate + 5,6,7,8-Tetrahydrofolate | cytosol | 1.5.1.3 | ERR2221273.contigs.RAST.CDS.1507 or ERR2221273.contigs.RAST.CDS.3706 | -
FPGS_tm: TetrahydrofolateL-glutamate gamma-ligase (ADP-forming) | ATP + L-glutamate + 5,6,7,8-Tetrahydrofolate → ADP + proton + hydrogenphosphate + Tetrahydrofolyl-[Glu](2) | cytosol | 6.3.2.17 | ERR2221273.contigs.RAST.CDS.3082 and ERR2221273.contigs.RAST.CDS.3082 | -
FTHFL: Formate-Tetrahydrofolate Ligase | ATP + Formate + 5,6,7,8-Tetrahydrofolate → 10-Formyltetrahydrofolate + ADP + hydrogenphosphate | cytosol | 6.3.2.17 | ERR2221273.contigs.RAST.CDS.3781 | -
FPGS7: Folylpolyglutamate Synthetase (10Fthf) | 10-Formyltetrahydrofolate + ATP + 4 L-glutamate → 10-formyltetrahydrofolate-[Glu](5) + ADP + 3 Water + proton + hydrogenphosphate | cytosol | 6.3.2.17 | ERR2221273.contigs.RAST.CDS.3082 and ERR2221273.contigs.RAST.CDS.3082 | -
FTHFD: formyltetrahydrofolate deformylase | 10-Formyltetrahydrofolate + Water → Formate + proton + 5,6,7,8-Tetrahydrofolate | cytosol | 3.5.1.10 | ERR2221273.contigs.RAST.CDS.1211 | -
GLUFORT: Glutamate formiminotransferase (EC 2.1.2.5) @ Glutamate formyltransferase | 5-Formiminotetrahydrofolate + L-glutamate ⇌ N-Formimidoyl-L-glutamate + proton + 5,6,7,8-Tetrahydrofolate | cytosol | 2.1.2.5 | ERR2221273.contigs.RAST.CDS.2068 | -
MTHFC: Methenyltetrahydrofolate Cyclohydrolase | Water + 5,10-Methenyltetrahydrofolate ⇌ 10-Formyltetrahydrofolate + proton | cytosol | 3.5.4.9 | ERR2221273.contigs.RAST.CDS.3781 or (ERR2221273.contigs.RAST.CDS.2949 and ERR2221273.contigs.RAST.CDS.2949) | -
FOLD3: dihydropteroate synthase | 2-Amino-4-hydroxy-6-hydroxymethyl-7,8-dihydropteridine diphosphate + 4-Aminobenzoate → Dihydropteroate + Diphosphate | cytosol | 2.5.1.15 | ERR2221273.contigs.RAST.CDS.1389 | -
AKP1: alkaline phosphatase (Dihydroneopterin) | 7,8-dihydroneopterin 3-triphosphate(4-) + 3 Water → Dihydroneopterin + 2 proton + 3 hydrogenphosphate | cytosol | 3.1.3.1 | ERR2221273.contigs.RAST.CDS.3201 or ERR2221273.contigs.RAST.CDS.1310 | -
DHNPA: dihydroneopterin aldolase | Dihydroneopterin → 2-Amino-4-hydroxy-6-hydroxymethyl-7,8-dihydropteridine + glycolaldehyde | cytosol | 4.1.2.25 | ERR2221273.contigs.RAST.CDS.160 | -
HPPK: 2-amino-4-hydroxy-6-hydroxymethyldihydropteridine diphosphokinase | 2-Amino-4-hydroxy-6-hydroxymethyl-7,8-dihydropteridine + ATP → 2-Amino-4-hydroxy-6-hydroxymethyl-7,8-dihydropteridine diphosphate + AMP + proton | cytosol | 2.7.6.3 | ERR2221273.contigs.RAST.CDS.3452 or ERR2221273.contigs.RAST.CDS.445 | -
DAPMDH: Meso-diaminopimelate D-dehydrogenase | meso-2,6-Diaminoheptanedioate + Water + Nicotinamide adenine dinucleotide phosphate ⇌ proton + L-2-Amino-6-oxopimelate + Nicotinamide adenine dinucleotide phosphate - reduced + Ammonium | cytosol | 1.4.1.16 | ERR2221273.contigs.RAST.CDS.2860 | -
FORTHFC: Formiminotetrahydrofolate Cyclodeaminase (Ec 4.3.1.4) | 5-Formiminotetrahydrofolate + 2 proton ⇌ 5,10-Methenyltetrahydrofolate + Ammonium | cytosol | 3.2.1.18 | ERR2221273.contigs.RAST.CDS.2066 | -
MTHFD: Methylenetetrahydrofolate Dehydrogenase (NADP) | 5,10-Methylenetetrahydrofolate + Nicotinamide adenine dinucleotide phosphate ⇌ 5,10-Methenyltetrahydrofolate + Nicotinamide adenine dinucleotide phosphate - reduced | cytosol | 1.5.1.5 | ERR2221273.contigs.RAST.CDS.2949 and ERR2221273.contigs.RAST.CDS.2949 | -
FTHFCL: 5-Formethyltetrahydrofolate Cyclo-Ligase | 5-formyltetrahydrofolate(2-) + ATP → ADP + 5,10-Methenyltetrahydrofolate + hydrogenphosphate | cytosol | 6.3.3.2 | ERR2221273.contigs.RAST.CDS.3153 | -
METFR: methylenetetrahydrofolate reductase NADPH2 | 5-Methyltetrahydrofolate + Nicotinamide adenine dinucleotide phosphate ⇌ 2 proton + 5,10-Methylenetetrahydrofolate + Nicotinamide adenine dinucleotide phosphate - reduced | cytosol | 1.5.1.20 | ERR2221273.contigs.RAST.CDS.1710 or ERR2221273.contigs.RAST.CDS.4929 | -
r0120: GTP 7, 8-8, 9-Dihydrolase | GTP + Water → Formamidopyrimidine nucleoside triphosphate | cytosol | 3.5.4.16 | ERR2221273.contigs.RAST.CDS.4422 | -
r0775: Formamidopyrimidine Nucleoside Triphosphate 7, 8-8, 9-Dihydrolase | Formamidopyrimidine nucleoside triphosphate + Water → 2,5-Diaminopyrimidine nucleoside triphosphate + Formate + proton | cytosol | 3.5.4.16 | ERR2221273.contigs.RAST.CDS.4422 | -
r0777: GTP 7, 8-8, 9-Dihydrolase | 2,5-Diaminopyrimidine nucleoside triphosphate → 2,5-Diamino-6-(5-triphosphoryl-3,4-trihydroxy-2-oxopentyl)- amino-4-oxopyrimidine | cytosol | 3.5.4.16 | ERR2221273.contigs.RAST.CDS.4422 | -
r0708: 2-Amino-4-Hydroxy-6- (Erythro-1, 2, 3-Trihydroxypropyl) Dihydropteridine Triphosphate 7, 8-8, 9-Dihydrolase | 7,8-dihydroneopterin 3-triphosphate(4-) + Water → 2,5-Diamino-6-(5-triphosphoryl-3,4-trihydroxy-2-oxopentyl)- amino-4-oxopyrimidine | cytosol | 3.5.4.16 | ERR2221273.contigs.RAST.CDS.4422 | -

Genes: ERR2221273.contigs.RAST.CDS.2965, ERR2221273.contigs.RAST.CDS.2638, ERR2221273.contigs.RAST.CDS.2964, ERR2221273.contigs.RAST.CDS.3201, ERR2221273.contigs.RAST.CDS.1310, ERR2221273.contigs.RAST.CDS.2860, ERR2221273.contigs.RAST.CDS.1507, ERR2221273.contigs.RAST.CDS.3706, ERR2221273.contigs.RAST.CDS.3082, ERR2221273.contigs.RAST.CDS.160, ERR2221273.contigs.RAST.CDS.1389, ERR2221273.contigs.RAST.CDS.2066, ERR2221273.contigs.RAST.CDS.3153, ERR2221273.contigs.RAST.CDS.1211, ERR2221273.contigs.RAST.CDS.3781, ERR2221273.contigs.RAST.CDS.2068, ERR2221273.contigs.RAST.CDS.3452, ERR2221273.contigs.RAST.CDS.445, ERR2221273.contigs.RAST.CDS.1710, ERR2221273.contigs.RAST.CDS.4929, ERR2221273.contigs.RAST.CDS.2949, ERR2221273.contigs.RAST.CDS.4422